One subsystem of bin15_IDBA_re-assembly_contigs.fa_assembly.RAST.mdl (vicru93/Community-scale-metabolic-modelling-in-AD), a genome-scale metabolic model of an organism or community that the file does not name: 13 reactions and 14 genes.
The model file names no subsystems; reactions are grouped by the subsystem or pathway that their identifiers have in BiGG, VMH, KEGG or MetaCyc, so a group may be only a fragment of its pathway.

- Acetyl-CoA + L-Serine => CoA + O-Acetyl-L-serine in the cytosol. acetyl-CoA:L-serine O-acetyltransferase (EC 2.3.1.30), encoded by bin15_IDBA_re-assembly_contigs.fa_assembly.RAST.CDS.144 and bin15_IDBA_re-assembly_contigs.fa_assembly.RAST.CDS.144_mRNA.
- H2S + O-Acetyl-L-serine => Acetate + L-Cysteine in the cytosol. O3-acetyl-L-serine:hydrogen-sulfide 2-amino-2-carboxyethyltransferase (EC 2.5.1.65, 2.5.1.47), encoded by bin15_IDBA_re-assembly_contigs.fa_assembly.RAST.CDS.207 and bin15_IDBA_re-assembly_contigs.fa_assembly.RAST.CDS.207_mRNA.
- 2-Oxoglutarate + L-Cysteine <=> L-Glutamate + Mercaptopyruvate in the cytosol. L-Cysteine:2-oxoglutarate aminotransferase (EC 2.6.1.3, 2.6.1.1), encoded by bin15_IDBA_re-assembly_contigs.fa_assembly.RAST.CDS.88 and bin15_IDBA_re-assembly_contigs.fa_assembly.RAST.CDS.1196.
- 2-Oxoglutarate + L-Cysteate <=> L-Glutamate + 3-Sulfopyruvate in the cytosol. L-Cysteate:2-oxoglutarate aminotransferase (EC 2.6.1.1), encoded by bin15_IDBA_re-assembly_contigs.fa_assembly.RAST.CDS.88 and bin15_IDBA_re-assembly_contigs.fa_assembly.RAST.CDS.1196.
- methylthioribose-1-phosphate <=> methylthioribulose-1-phosphate in the cytosol. 5-Methylthio-5-deoxy-D-ribose-1-phosphate ketol-isomerase (EC 5.3.1.23), encoded by bin15_IDBA_re-assembly_contigs.fa_assembly.RAST.CDS.340_mRNA and bin15_IDBA_re-assembly_contigs.fa_assembly.RAST.CDS.340.
- Acetyl-CoA + L-Homoserine => O-Acetyl-L-homoserine + CoA in the cytosol. Acetyl-CoA:L-homoserine O-acetyltransferase (EC 2.3.1.31), no gene assigned.
- H2S + O-Acetyl-L-homoserine => Acetate + Homocysteine in the cytosol. O-acetyl-L-homoserine:hydrogen sulfide S-(3-amino-3-carboxypropyl)transferase (EC 2.5.1.49, 4.2.99.10), no gene assigned.
- Homocysteine + 5-Methyltetrahydrofolate <=> L-Methionine + Tetrahydrofolate in the cytosol. 5-Methyltetrahydrofolate:L-homocysteine S-methyltransferase (EC 2.1.1.13), encoded by bin15_IDBA_re-assembly_contigs.fa_assembly.RAST.CDS.535 and bin15_IDBA_re-assembly_contigs.fa_assembly.RAST.CDS.535_mRNA.
- H2O + ATP + L-Methionine => Phosphate + PPi + S-Adenosyl-L-methionine + H+ in the cytosol. ATP:L-methionine S-adenosyltransferase (EC 2.5.1.6), encoded by bin15_IDBA_re-assembly_contigs.fa_assembly.RAST.CDS.1155 and bin15_IDBA_re-assembly_contigs.fa_assembly.RAST.CDS.1155_mRNA.
- S-Adenosyl-L-methionine + H+ => CO2 + S-Adenosylmethioninamine in the cytosol. S-adenosyl-L-methionine carboxy-lyase [(5-deoxy-5-adenosyl)(3-aminopropyl)methylsulfonium-forming] (EC 4.1.1.50), no gene assigned.
- Putrescine + S-Adenosylmethioninamine => H+ + 5-Methylthioadenosine + Spermidine in the cytosol. S-Adenosylmethioninamine:putrescine 3-aminopropyltransferase (EC 2.5.1.16), encoded by bin15_IDBA_re-assembly_contigs.fa_assembly.RAST.CDS.1230_mRNA and bin15_IDBA_re-assembly_contigs.fa_assembly.RAST.CDS.1230.
- H+ + 5-Methylthioadenosine + 1-Aminocyclopropane-1-carboxylate => S-Adenosyl-L-methionine in the cytosol. S-adenosyl-L-methionine methylthioadenosine-lyase (1-aminocyclopropane-1-carboxylate-forming) (EC 4.4.1.14), no gene assigned.
- H2O + S-Adenosyl-homocysteine => Homocysteine + Adenosine in the cytosol. S-Adenosyl-L-homocysteine hydrolase (EC 3.3.1.1), no gene assigned.

Genes: bin15_IDBA_re-assembly_contigs.fa_assembly.RAST.CDS.144, bin15_IDBA_re-assembly_contigs.fa_assembly.RAST.CDS.144_mRNA, bin15_IDBA_re-assembly_contigs.fa_assembly.RAST.CDS.207, bin15_IDBA_re-assembly_contigs.fa_assembly.RAST.CDS.207_mRNA, bin15_IDBA_re-assembly_contigs.fa_assembly.RAST.CDS.340_mRNA, bin15_IDBA_re-assembly_contigs.fa_assembly.RAST.CDS.340, bin15_IDBA_re-assembly_contigs.fa_assembly.RAST.CDS.1155, bin15_IDBA_re-assembly_contigs.fa_assembly.RAST.CDS.1155_mRNA, bin15_IDBA_re-assembly_contigs.fa_assembly.RAST.CDS.88, bin15_IDBA_re-assembly_contigs.fa_assembly.RAST.CDS.1196, bin15_IDBA_re-assembly_contigs.fa_assembly.RAST.CDS.535, bin15_IDBA_re-assembly_contigs.fa_assembly.RAST.CDS.535_mRNA, bin15_IDBA_re-assembly_contigs.fa_assembly.RAST.CDS.1230_mRNA, bin15_IDBA_re-assembly_contigs.fa_assembly.RAST.CDS.1230

Subsystem: Cysteine and methionine metabolism